One subsystem of KBase model GCF_000007785.1, a genome-scale metabolic model of Enterococcus faecalis V583: 6 reactions and 7 genes.
The model file names no subsystems; reactions are grouped by the subsystem or pathway that their identifiers have in BiGG, VMH, KEGG or MetaCyc, so a group may be only a fragment of its pathway.

1. dTTP:alpha-D-glucose-1-phosphate thymidylyltransferase, EC 2.7.7.24
   Glucose-1-phosphate + TTP ⇌ PPi + dTDPglucose  (cytosol)
   Genes: EF2194

2. dTDPglucose 4,6-hydro-lyase, EC 4.2.1.46
   dTDPglucose → H2O + dTDP-4-oxo-6-deoxy-D-glucose  (cytosol)
   Genes: EF2171 and EF2192

3. dTDP-4-dehydro-6-deoxy-D-glucose 3,5-epimerase, EC 5.1.3.13
   dTDP-4-oxo-6-deoxy-D-glucose ⇌ dTDP-4-oxo-L-rhamnose  (cytosol)
   Genes: EF2193

4. dTDP-6-deoxy-L-mannose:NADP+ 4-oxidoreductase, EC 1.1.1.133
   NADP + dTDP-rhamnose ⇌ NADPH + H+ + dTDP-4-oxo-L-rhamnose  (cytosol)
   Genes: EF2191

5. 1D-myo-Inositol 3-phosphate phosphohydrolase, EC 3.1.3.25
   H2O + Inositol 3-phosphate → Phosphate + L-Inositol  (cytosol)
   Genes: EF2461

6. ATP:D-glucose 6-phosphotransferase, EC 2.7.1.1, 2.7.1.2
   ATP + D-Glucose ⇌ ADP + H+ + D-glucose-6-phosphate  (cytosol)
   Genes: EF2788

Genes: EF2193, EF2171, EF2192, EF2194, EF2461, EF2788, EF2191

Subsystem: Streptomycin biosynthesis